GCF_000024405.1 (allons42/eBiota): Anaplerotic Reactions
Organism: an organism or community that the file does not name
4 reactions and 3 genes.
The model file names no subsystems; reactions are grouped by the subsystem or pathway that their identifiers have in BiGG, VMH, KEGG or MetaCyc, so a group may be only a fragment of its pathway.

1. Malic enzyme (NAD) (ME1), EC 1.1.1.39
   L-Malate + Nicotinamide adenine dinucleotide -> CO2 + Nicotinamide adenine dinucleotide - reduced + Pyruvate  (cytosol)
   Genes: WP_012861406.1

2. Malic enzyme (NADP) (ME2), EC 1.1.1.40
   L-Malate + Nicotinamide adenine dinucleotide phosphate -> CO2 + Nicotinamide adenine dinucleotide phosphate - reduced + Pyruvate  (cytosol)
   Genes: WP_012861406.1

3. Inorganic diphosphatase (PPA), EC 3.6.1.1
   H2O + Diphosphate -> H+ + 2 Phosphate  (cytosol)
   Genes: WP_012861396.1 or WP_012862131.1

4. Inorganic triphosphatase (PPA2), EC 3.6.1.25
   H2O + Inorganic triphosphate -> H+ + Phosphate + Diphosphate  (cytosol)
   Genes: WP_012862131.1

Genes: WP_012861406.1, WP_012861396.1, WP_012862131.1